Benzoate degradation - Listeria ivanovii subsp. ivanovii WSLC 3010
KEGG pathway lii00362
Organism: Listeria ivanovii subsp. ivanovii WSLC 3010 (Prokaryotes > Bacteria > Bacilli > Listeria)
Genes are placed on KEGG's reference pathway by orthology. The organism may not use every step.
Class: Metabolism > Xenobiotics biodegradation and metabolism

Reactions
* Catechol => 2-Hydroxymuconate semialdehyde. Catechol + Oxygen <=> 2-Hydroxymuconate semialdehyde (R00816, EC 1.13.11.2). Catalysed by catechol 2,3-dioxygenase: JL52_03245.
* 2-Hydroxymuconate <=> gamma-Oxalocrotonate (R03966, EC 5.3.2.6). Catalysed by 4-oxalocrotonate tautomerase: JL52_13050.
* 2-Carboxy-2,5-dihydro-5-oxofuran-2-acetate <=> 2-Oxo-2,3-dihydrofuran-5-acetate. 2-Carboxy-2,5-dihydro-5-oxofuran-2-acetate <=> 2-Oxo-2,3-dihydrofuran-5-acetate + CO2 (R03470, EC 4.1.1.44). Catalysed by 4-carboxymuconolactone decarboxylase: JL52_12965.
* Acetoacetyl-CoA => Acetyl-CoA. 2 Acetyl-CoA <=> CoA + Acetoacetyl-CoA (R00238, EC 2.3.1.9). Catalysed by acetyl-CoA C-acetyltransferase: JL52_07225.
* 3-Sulfocatechol => 2-Hydroxymuconate. 3-Sulfocatechol + Oxygen + H2O <=> 2-Hydroxymuconate + Sulfite (R07795, EC 1.13.11.2). Catalysed by catechol 2,3-dioxygenase: JL52_03245.
